Cardiolipin Biosynthesis CL(10:0/i-14:0/i-19:0/a-21:0) (SMP0181349, PW183041)

Organism: Homo sapiens
Category: Metabolite Pathway / Metabolic

Summary
Cardiolipin (CL) is an important component of the inner mitochondrial membrane where it constitutes about 20% of the total lipid composition. It is essential for the optimal function of numerous enzymes that are involved in mitochondrial energy metabolism (Wikipedia). Cardiolipin biosynthesis occurs mainly in the mitochondria, but there also exists an alternative synthesis route for CDP-diacylglycerol that takes place in the endoplasmic reticulum. This second route may supplement this pathway. All membrane-localized enzymes are coloured dark green in the image. First, dihydroxyacetone phosphate (or glycerone phosphate) from glycolysis is used by the cytosolic enzyme glycerol-3-phosphate dehydrogenase [NAD(+)] to synthesize sn-glycerol 3-phosphate. Second, the mitochondrial outer membrane enzyme glycerol-3-phosphate acyltransferase esterifies an acyl-group to the sn-1 position of sn-glycerol 3-phosphate to form 1-acyl-sn-glycerol 3-phosphate (lysophosphatidic acid or LPA). Third, the enzyme 1-acyl-sn-glycerol-3-phosphate acyltransferase converts LPA into phosphatidic acid (PA or 1,2-diacyl-sn-glycerol 3-phosphate) by esterifying an acyl-group to the sn-2 position of the glycerol backbone. PA is then transferred to the inner mitochondrial membrane to continue cardiolipin synthesis. Fourth, magnesium-dependent phosphatidate cytidylyltransferase catalyzes the conversion of PA into CDP-diacylglycerol. Fifth, CDP-diacylglycerol--glycerol-3-phosphate 3-phosphatidyltransferase synthesizes phosphatidylglycerophosphate (PGP). Sixth, phosphatidylglycerophosphatase and protein-tyrosine phosphatase dephosphorylates PGP to form phosphatidylglycerol (PG). Last, cardiolipin synthase catalyzes the synthesis of cardiolipin by transferring a phosphatidyl group from a second CDP-diacylglycerol to PG. It requires a divalent metal cation cofactor.

Proteins
Glycerol-3-phosphate dehydrogenase [NAD(+)], cytoplasmic (GPD1, P21695); 1-Acyl-sn-glycerol-3-phosphate acyltransferase epsilon (AGPAT5, Q9NUQ2); Phosphatidate cytidylyltransferase 2 (CDS2, O95674); CDP-diacylglycerol--glycerol-3-phosphate 3-phosphatidyltransferase, mitochondrial (PGS1, Q32NB8); Phosphatidylglycerophosphatase and protein-tyrosine phosphatase 1 (PTPMT1, Q8WUK0); Cardiolipin synthase (CRLS1, Q9UJA2); Glycerol-3-phosphate acyltransferase

Genes in the diagram
GPAM

Metabolites
CDP-DG(i-19:0/a-21:0); Coenzyme A; Cytidine monophosphate; Cytidine triphosphate; Decanoyl-CoA; Dihydroxyacetone phosphate; Glycerol 3-phosphate; Hydrogen Ion; Isotetradecanoyl-CoA; LysoPA(10:0/0:0); NAD; NADH; PA(10:0/i-14:0); PG(16:0/16:0); Phosphate; Pyrophosphate; Water

Reactions among these elements
1. Dihydroxyacetone phosphate + NADH => Glycerol 3-phosphate + NAD; catalyst: Glycerol-3-phosphate dehydrogenase [NAD(+)], cytoplasmic (GPD1)
2. Decanoyl-CoA + Glycerol 3-phosphate => Coenzyme A + LysoPA(10:0/0:0); catalyst: Glycerol-3-phosphate acyltransferase (GPAM), glycerol-3-phosphate acyltransferase
3. LysoPA(10:0/0:0) + Isotetradecanoyl-CoA => Coenzyme A + PA(10:0/i-14:0); catalyst: 1-Acyl-sn-glycerol-3-phosphate acyltransferase epsilon

References
PMID 16678169, PMID 21173190, PMID 22409430, PMID 16460752, PMID 24549054, PMID 7772607, PMID 14702039, PMID 17974005